Pathway: Aminobenzoate degradation - Burkholderia sp. MS389
KEGG pathway burm00627
Organism: Burkholderia sp. MS389 (Prokaryotes > Bacteria > Betaproteobacteria > Burkholderia)
Genes are placed on KEGG's reference pathway by orthology. The organism may not use every step.
Only part of this genome's gene assignments is listed here.
Class: Metabolism > Xenobiotics biodegradation and metabolism

Reactions
Anthranilate => Catechol. Anthranilate + Oxygen + NADH + H+ <=> Catechol + Ammonia + CO2 + NAD+ (R00823, EC 1.14.12.1). Catalysed by anthranilate 1,2-dioxygenase large subunit: GJG85_28270; anthranilate 1,2-dioxygenase small subunit: GJG85_28275.
Anthranilate => Catechol. Anthranilate + Oxygen + NADPH + H+ <=> Catechol + Ammonia + CO2 + NADP+ (R00825, EC 1.14.12.1). Catalysed by anthranilate 1,2-dioxygenase large subunit: GJG85_28270; anthranilate 1,2-dioxygenase small subunit: GJG85_28275.
Benzoyl phosphate => Benzoate. Benzoyl phosphate + H2O <=> Benzoate + Orthophosphate (R01421, EC 3.6.1.7). Catalysed by acylphosphatase: GJG85_24915.
4-Hydroxy-3-methoxy-benzaldehyde => Vanillate. 4-Hydroxy-3-methoxy-benzaldehyde + NAD+ + H2O <=> Vanillate + NADH + H+ (R05699, EC 1.2.1.67). Catalysed by vanillin dehydrogenase: GJG85_25170.
Vanillate => 3,4-Dihydroxybenzoate. Vanillate + Oxygen + NADH + H+ <=> 3,4-Dihydroxybenzoate + NAD+ + H2O + Formaldehyde (R05274, EC 1.14.13.82). Catalysed by vanillate monooxygenase: GJG85_23315.
4-Hydroxybenzaldehyde => 4-Hydroxybenzoate. 4-Hydroxybenzaldehyde + NAD+ + H2O <=> 4-Hydroxybenzoate + NADH + H+ (R01293, EC 1.2.1.28). Catalysed by benzaldehyde dehydrogenase (NAD): GJG85_13730, GJG85_33490.
4-Hydroxyphenylglyoxylate => 4-Hydroxybenzaldehyde. 4-Hydroxyphenylglyoxylate <=> 4-Hydroxybenzaldehyde + CO2 (R02672, EC 4.1.1.7). Catalysed by benzoylformate decarboxylase: GJG85_13735.
Links Ferulate and Feruloyl-CoA. Ferulate + CoA + ATP <=> Feruloyl-CoA + Products of ATP breakdown (R05744, EC 6.2.1.34). Catalysed by trans-feruloyl-CoA synthase: GJG85_25165.
alpha-Oxo-benzeneacetic acid => Benzaldehyde. alpha-Oxo-benzeneacetic acid <=> Benzaldehyde + CO2 (R01764, EC 4.1.1.7). Catalysed by benzoylformate decarboxylase: GJG85_13735.
Benzaldehyde => Benzoate. Benzaldehyde + NAD+ + H2O <=> Benzoate + NADH + H+ (R01419, EC 1.2.1.28). Catalysed by benzaldehyde dehydrogenase (NAD): GJG85_13730, GJG85_33490.
Phenol => 4-Hydroxybenzoate. 4-Hydroxybenzoate <=> Phenol + CO2 (R01238, EC 4.1.1.61). Catalysed by flavin prenyltransferase: GJG85_02560.
Crotonoyl-CoA => (S)-3-Hydroxybutanoyl-CoA. (S)-3-Hydroxybutanoyl-CoA <=> Crotonoyl-CoA + H2O (R03026, EC 4.2.1.17). Catalysed by enoyl-CoA hydratase: GJG85_02750.
Benzonitrile => Benzoate. Benzonitrile + 2 H2O <=> Benzoate + Ammonia (R05591, EC 3.5.5.1). Catalysed by nitrilase: GJG85_03580.
Benzonitrile => Benzamide. Benzonitrile + H2O <=> Benzamide (R05596, EC 4.2.1.84). Catalysed by nitrile hydratase subunit alpha: nthA (GJG85_18265); nitrile hydratase subunit beta: nthB (GJG85_18260).
Benzamide => Benzoate. Benzamide + H2O <=> Benzoate + Ammonia (R05590, EC 3.5.1.4). Catalysed by amidase: GJG85_01285, GJG85_18280, GJG85_20110, GJG85_20395, GJG85_27000, GJG85_27370, GJG85_32810.

Other genes on the map
GJG85_25175: p-hydroxycinnamoyl CoA hydratase/lyase [K18383; EC 4.1.2.61]
